One subsystem of AGORA2 Escherichia coli DEC15D, a genome-scale metabolic model of Escherichia coli DEC15D, version 2.01: 3 reactions and 2 genes.

- 3-Hydroxy-OPC4-CoA + Nicotinamide adenine dinucleotide <-> 3-Oxo-OPC4-CoA + proton + Nicotinamide adenine dinucleotide - reduced in the cytosol. 3-Hydroxy-OPC4-CoA :NAD+ Oxidoreductase, encoded by BE35_RS11870 or BE35_RS04080.
- 3-Hydroxy-OPC6-CoA + Nicotinamide adenine dinucleotide <-> 3-Oxo-OPC6-CoA + proton + Nicotinamide adenine dinucleotide - reduced in the cytosol. 3-Hydroxy-OPC6-CoA:NAD+ Oxidoreductase, encoded by BE35_RS04080 or BE35_RS11870.
- 3-Hydroxy-OPC8-CoA + Nicotinamide adenine dinucleotide <-> 3-Oxo-OPC8-CoA + proton + Nicotinamide adenine dinucleotide - reduced in the cytosol. 3-Hydroxy-OPC8-CoA:NAD+ Oxidoreductase, encoded by BE35_RS11870 or BE35_RS04080.

Subsystem: Fatty acid biosynthesis